Exchange and demand reactions in an organism or community that the file does not name
Subsystem of glucose_pkpd_v03_flat (matthiaskoenig/sbmlutils), a genome-scale metabolic model of an organism or community that the file does not name. It holds 15 reactions.

Boundary reactions, venous blood, enters the system: glucose (venous blood); glucose (venous blood); lactate (venous blood); lactate (venous blood); FFA (venous blood); FFA (venous blood); insulin (venous blood); insulin (venous blood); glucagon (venous blood); glucagon (venous blood).
Boundary reactions, gut, enters the system: glucose (gut); lactate (gut); FFA (gut); insulin (gut); glucagon (gut).